One subsystem of GCF_041226065.1 (pascalaldo/bigg_models_data), a genome-scale metabolic model of an organism or community that the file does not name: 8 reactions and 4 genes.
The model file names no subsystems; reactions are grouped by the subsystem or pathway that their identifiers have in BiGG, VMH, KEGG or MetaCyc, so a group may be only a fragment of its pathway.

reaction | equation | compartment | EC | gene rule | PMID
DGTP:pyruvate 2-O-phosphotransferase, cytosol | DGDP + H+ + Phosphoenolpyruvate => DGTP + Pyruvate | cytosol | 2.7.1.40 | CLOINNGCF_041226065_17640 | -
ANTDR | ATP + Reduced FMN => DATP + FMN C17H19N4O9P + H2O | cytosol | - | CLOINNGCF_041226065_01650 | -
ATAH_1 | Allantoate + H2O <=> (-)-Ureidoglycolate + Urea | cytosol | - | - | -
GDPDPKE | ATP + GTP + 6 H+ => AMP + PppGpp | cytosol | - | CLOINNGCF_041226065_08655 | -
PPGPPDPE | H2O + PppGpp => GTP + 7 H+ + Diphosphate | cytosol | - | CLOINNGCF_041226065_08655 | -
Nucleoside diphosphate kinase  ATPIDP | ATP + IDP <=> ADP + ITP | cytosol | 2.7.4.6 | CLOINNGCF_041226065_10240 | -
RNTR2_2 | Reduced FMN + GTP => DGTP + FMN C17H19N4O9P + H2O | cytosol | - | CLOINNGCF_041226065_01650 | -
DATP:pyruvate O2-phosphotransferase Purine metabolism EC:2.7.1.40 | DADP + H+ + Phosphoenolpyruvate => DATP + Pyruvate | cytosol | 2.7.1.40 | CLOINNGCF_041226065_17640 | -

Genes: CLOINNGCF_041226065_17640, CLOINNGCF_041226065_01650, CLOINNGCF_041226065_08655, CLOINNGCF_041226065_10240

Subsystem: Purine metabolism